A KEGG organism pathway
Organism: Streptococcus mutans UA159 (serotype c) (Prokaryotes > Bacteria > Bacilli > Streptococcus) (part 3 of 4)
Derived from the reference map by orthology, which does not show that the pathway is active here.

## Further reactions
* Glycine <=> Ammonia. Glycine + Tetrahydrofolate + NAD+ <=> 5,10-Methylenetetrahydrofolate + Ammonia + CO2 + NADH + H+ (R01221, EC 1.4.1.27). Catalysed by dihydrolipoyl dehydrogenase: adhD (SMU_130), pdhD (SMU_1424).
* Uridine <=> alpha-D-Ribose 1-phosphate. Uridine + Orthophosphate <=> Uracil + alpha-D-Ribose 1-phosphate (R01876, EC 2.4.2.2). Catalysed by pyrimidine-nucleoside phosphorylase: pdp (SMU_1124).
* Guanosine <=> alpha-D-Ribose 1-phosphate. Guanosine + Orthophosphate <=> Guanine + alpha-D-Ribose 1-phosphate (R02147, EC 2.4.2.1). Catalysed by purine-nucleoside phosphorylase: punA (SMU_1229); purine-nucleoside phosphorylase: deoD (SMU_1227).
* 5-Amino-6-(5'-phospho-D-ribitylamino)uracil <=> 5-Amino-6-(1-D-ribitylamino)uracil. 5-Amino-6-(5'-phospho-D-ribitylamino)uracil + H2O <=> 5-Amino-6-(1-D-ribitylamino)uracil + Orthophosphate (R07280, EC 3.1.3.104). Catalysed by 5-amino-6-(5-phospho-D-ribitylamino)uracil phosphatase: SMU_406c.
* Riboflavin <=> FMN. ATP + Riboflavin <=> ADP + FMN (R00549, EC 2.7.1.26). Catalysed by riboflavin kinase / FMN adenylyltransferase: SMU_1143c.
* FMN <=> FAD. ATP + FMN <=> Diphosphate + FAD (R00161, EC 2.7.7.2). Catalysed by riboflavin kinase / FMN adenylyltransferase: SMU_1143c.
* Adenylyl-[sulfur-carrier protein] <=> Thiocarboxy-[sulfur-carrier protein]. [Enzyme]-S-sulfanylcysteine + Adenylyl-[sulfur-carrier protein] + Reduced acceptor <=> AMP + Thiocarboxy-[sulfur-carrier protein] + [Enzyme]-cysteine + Acceptor (R07461, EC 2.8.1.4). Catalysed by tRNA uracil 4-sulfurtransferase: thiI (SMU_842).
* Coproporphyrin III <=> Fe-coproporphyrin III. Fe-coproporphyrin III + 2 H+ <=> Coproporphyrin III + Fe2+ (R11329, EC 4.99.1.9). Catalysed by protoporphyrin/coproporphyrin ferrochelatase: hemZ.
* L-Formylkynurenine <=> L-Kynurenine. L-Formylkynurenine + H2O <=> Formate + L-Kynurenine (R01959, EC 3.5.1.9). Catalysed by arylformamidase: SMU_1172c.
* Nicotinate D-ribonucleotide <=> Deamino-NAD+. ATP + Nicotinate D-ribonucleotide <=> Diphosphate + Deamino-NAD+ (R03005, EC 2.7.7.18). Catalysed by nicotinate-nucleotide adenylyltransferase: nadD (SMU_1799).
* Deamino-NAD+ <=> NAD+. ATP + Deamino-NAD+ + Ammonia <=> AMP + Diphosphate + NAD+ (R00189, EC 6.3.1.5). Catalysed by NAD+ synthase: nadE (SMU_465).
* Oxaloacetate + Propanoyl-CoA <=> 2-Methylcitrate. 2-Methylcitrate + CoA <=> Propanoyl-CoA + Oxaloacetate + H2O (R00931, EC 2.3.3.5). Catalysed by 2-methylcitrate synthase: citZ.
* (Z)-But-2-ene-1,2,3-tricarboxylate <=> (2S,3R)-3-Hydroxybutane-1,2,3-tricarboxylate. (2S,3R)-3-Hydroxybutane-1,2,3-tricarboxylate <=> (Z)-But-2-ene-1,2,3-tricarboxylate + H2O (R04425, EC 4.2.1.99). Catalysed by aconitate hydratase A / 2-methylisocitrate dehydratase: citB.
* L-Leucine <=> 4-Methyl-2-oxopentanoate. L-Leucine + 2-Oxoglutarate <=> 4-Methyl-2-oxopentanoate + L-Glutamate (R01090, EC 2.6.1.42). Catalysed by branched-chain amino acid aminotransferase: ilvE.
* Enzyme N6-(dihydrolipoyl)lysine <=> Enzyme N6-(lipoyl)lysine. Enzyme N6-(dihydrolipoyl)lysine + NAD+ <=> Enzyme N6-(lipoyl)lysine + NADH + H+ (R07618, EC 1.8.1.4). Catalysed by dihydrolipoyl dehydrogenase: adhD, pdhD.
* D-Fructose 6-phosphate <=> D-Mannose 6-phosphate. D-Mannose 6-phosphate <=> D-Fructose 6-phosphate (R00772, EC 5.3.1.8). Catalysed by mannose-6-phosphate isomerase: manA (SMU_1839).
* 4-(Cytidine 5'-diphospho)-2-C-methyl-D-erythritol <=> 2-Phospho-4-(cytidine 5'-diphospho)-2-C-methyl-D-erythritol. 4-(Cytidine 5'-diphospho)-2-C-methyl-D-erythritol + ATP <=> 2-Phospho-4-(cytidine 5'-diphospho)-2-C-methyl-D-erythritol + ADP (R05634, EC 2.7.1.148). Catalysed by 4-diphosphocytidyl-2-C-methyl-D-erythritol kinase: ipk (SMU_1996).
* Pyruvate <=> L-Alanine. L-Alanine + 2-Oxoglutarate <=> Pyruvate + L-Glutamate (R00258, EC 2.6.1.2). Catalysed by alanine-synthesizing transaminase: yfbQ (SMU_1826).
* Anthraniloyl-CoA <=> 2-Methylquinolin-4-ol. Anthraniloyl-CoA + 2 Malonyl-CoA <=> 2-Methylquinolin-4-ol + 3 CO2 + 3 CoA (R12049, EC 2.3.1.-). Catalysed by acyl carrier protein: acp (SMU_1743), acpP (SMU_27).
* Indoleglycerol phosphate <=> Indole. Indoleglycerol phosphate <=> Indole + D-Glyceraldehyde 3-phosphate (R02340, EC 4.2.1.20). Catalysed by tryptophan synthase alpha chain: trpA; tryptophan synthase beta chain: trpB.
* 5,10-Methylenetetrahydrofolate <=> 5-Methyltetrahydrofolate. 5-Methyltetrahydrofolate + NAD+ <=> 5,10-Methylenetetrahydrofolate + NADH + H+ (R07168, EC 1.5.1.54). Catalysed by methionine synthase / methylenetetrahydrofolate reductase (NADH): conserved.
* 2-Oxo-3-hydroxy-4-phosphobutanoate <=> O-Phospho-4-hydroxy-L-threonine. O-Phospho-4-hydroxy-L-threonine + 2-Oxoglutarate <=> 2-Oxo-3-hydroxy-4-phosphobutanoate + L-Glutamate (R05085, EC 2.6.1.52). Catalysed by phosphoserine aminotransferase: serC.
* D-Glyceraldehyde 3-phosphate <=> 3-Phospho-D-glycerate. D-Glyceraldehyde 3-phosphate + NADP+ + H2O <=> 3-Phospho-D-glycerate + NADPH + H+ (R01058, EC 1.2.1.9). Catalysed by glyceraldehyde-3-phosphate dehydrogenase (NADP+): gapN (SMU_676).
* Adenosine <=> Inosine. Adenosine + H2O <=> Inosine + Ammonia (R01560, EC 3.5.4.4). Catalysed by adenosine deaminase: add (SMU_1295).
* Inosine <=> Hypoxanthine. Inosine + Orthophosphate <=> Hypoxanthine + alpha-D-Ribose 1-phosphate (R01863, EC 2.4.2.1). Catalysed by purine-nucleoside phosphorylase: punA; purine-nucleoside phosphorylase: deoD.
* Thiamin monophosphate <=> Thiamine. Thiamin monophosphate + H2O <=> Thiamine + Orthophosphate (R02135, EC 3.1.3.100). Catalysed by ribosome biogenesis GTPase / thiamine phosphate phosphatase: SMU_351.
* Thiamine <=> Thiamin diphosphate. ATP + Thiamine <=> AMP + Thiamin diphosphate (R00619, EC 2.7.6.2). Catalysed by thiamine pyrophosphokinase: SMU_353.
* L-Threonine <=> 2-Oxobutanoate. L-Threonine <=> 2-Oxobutanoate + Ammonia (R00996, EC 4.3.1.19). Catalysed by threonine dehydratase: ilvA (SMU_234).
* 7,8-Dihydroneopterin 3'-triphosphate <=> 6-Pyruvoyltetrahydropterin. 7,8-Dihydroneopterin 3'-triphosphate <=> 6-Pyruvoyltetrahydropterin + Triphosphate (R04286, EC 4.2.3.12). Catalysed by 6-pyruvoyltetrahydropterin/6-carboxytetrahydropterin synthase: SMU_917c.
* Ammonia <=> L-Glutamine. ATP + L-Glutamate + Ammonia <=> ADP + Orthophosphate + L-Glutamine (R00253, EC 6.3.1.2). Catalysed by glutamine synthetase: glnA (SMU_364).
* O-Phospho-L-homoserine <=> L-Threonine. O-Phospho-L-homoserine + H2O <=> L-Threonine + Orthophosphate (R01466, EC 4.2.3.1). Catalysed by threonine synthase: thrC (SMU_70).
* L-Serine <=> Pyruvate. L-Serine <=> Pyruvate + Ammonia (R00220, EC 4.3.1.19). Catalysed by threonine dehydratase: ilvA.
* Decaprenol phosphate + UDP-N-acetyl-D-glucosamine <=> GlcNAc-pyrophosphoryldecaprenol. UDP-N-acetyl-D-glucosamine + Decaprenol phosphate <=> UMP + GlcNAc-pyrophosphoryldecaprenol (R12075, EC 2.7.8.35). Catalysed by UDP-GlcNAc:undecaprenyl-phosphate/decaprenyl-phosphate GlcNAc-1-phosphate transferase: rgpG (SMU_246).
* 1D-myo-Inositol 3-phosphate <=> myo-Inositol. 1D-myo-Inositol 3-phosphate + H2O <=> myo-Inositol + Orthophosphate (R01187, EC 3.1.3.25). Catalysed by myo-inositol-1(or 4)-monophosphatase: SMU_1140c.
* Dihydrolipoylprotein <=> Lipoylprotein. Dihydrolipoylprotein + NAD+ <=> Lipoylprotein + NADH + H+ (R03815, EC 1.8.1.4). Catalysed by dihydrolipoyl dehydrogenase: adhD, pdhD.
* UDP-alpha-D-galactose <=> UDP-glucose. UDP-glucose <=> UDP-alpha-D-galactose (R00291, EC 5.1.3.2). Catalysed by UDP-glucose 4-epimerase: SMU_2065, galE (SMU_888).
* 1-Acyl-sn-glycerol 3-phosphate <=> Phosphatidate. Phosphatidate + CoA <=> 1-Acyl-sn-glycerol 3-phosphate + Acyl-CoA (R02241, EC 2.3.1.51). Catalysed by 1-acyl-sn-glycerol-3-phosphate acyltransferase: SMU_624.
* (S)-1-Pyrroline-5-carboxylate <=> L-Proline. L-Proline + NAD+ <=> (S)-1-Pyrroline-5-carboxylate + NADH + H+ (R01248, EC 1.5.1.2). Catalysed by pyrroline-5-carboxylate reductase: proC.
* Succinate semialdehyde <=> Succinate. Succinate semialdehyde + NAD+ + H2O <=> Succinate + NADH + H+ (R00713, EC 1.2.1.16). Catalysed by succinate-semialdehyde dehydrogenase / glutarate-semialdehyde dehydrogenase: SMU_2127.
* Succinate semialdehyde <=> Succinate. Succinate semialdehyde + NADP+ + H2O <=> Succinate + NADPH + H+ (R00714, EC 1.2.1.16, 1.2.1.79). Catalysed by succinate-semialdehyde dehydrogenase / glutarate-semialdehyde dehydrogenase: SMU_2127.
* alpha-D-Glucose 6-phosphate <=> D-Glucose 1-phosphate. D-Glucose 1-phosphate <=> alpha-D-Glucose 6-phosphate (R00959, EC 5.4.2.2). Catalysed by phosphoglucomutase: pgm.
* Phosphatidate <=> CDP-diacylglycerol. CTP + Phosphatidate <=> Diphosphate + CDP-diacylglycerol (R01799, EC 2.7.7.41). Catalysed by phosphatidate cytidylyltransferase: cdsA (SMU_1785).
* L-Ornithine <=> D-Ornithine (R00672, EC 5.1.1.10). Catalysed by amino-acid racemase: SMU_54.
* L-Arogenate <=> L-Phenylalanine. L-Arogenate <=> L-Phenylalanine + H2O + CO2 (R00691, EC 4.2.1.51). Catalysed by prephenate dehydratase: pheA.
* UDP-N-acetyl-alpha-D-glucosamine <=> UDP-N-acetyl-D-mannosamine (R00420, EC 5.1.3.14). Catalysed by UDP-N-acetylglucosamine 2-epimerase (non-hydrolysing): epsC (SMU_1437).
* D-Ribose 5-phosphate <=> 5-Phospho-alpha-D-ribose 1-diphosphate. ATP + D-Ribose 5-phosphate <=> AMP + 5-Phospho-alpha-D-ribose 1-diphosphate (R01049, EC 2.7.6.1). Catalysed by ribose-phosphate pyrophosphokinase: krpS (SMU_1050), prs (SMU_23).
* 2-Oxoadipate <=> Glutaryl-CoA. 2-Oxoadipate + CoA + NAD+ <=> Glutaryl-CoA + CO2 + NADH + H+ (R01933, EC 1.2.1.-). Catalysed by dihydrolipoyl dehydrogenase: adhD, pdhD.
* Malonyl-[acyl-carrier protein] + Hexadecanoyl-[acp] <=> 3-Oxostearoyl-[acp]. Hexadecanoyl-[acp] + Malonyl-[acyl-carrier protein] <=> 3-Oxostearoyl-[acp] + Acyl-carrier protein + CO2 (R07762, EC 2.3.1.179). Catalysed by 3-oxoacyl-[acyl-carrier-protein] synthase II: fabF.
* 3-Oxostearoyl-[acp] <=> (3R)-3-Hydroxyoctadecanoyl-[acyl-carrier protein]. 3-Oxostearoyl-[acp] + NADPH + H+ <=> (3R)-3-Hydroxyoctadecanoyl-[acyl-carrier protein] + NADP+ (R07763, EC 1.1.1.100). Catalysed by 3-oxoacyl-[acyl-carrier protein] reductase: fabG.
* (3R)-3-Hydroxyoctadecanoyl-[acyl-carrier protein] <=> (2E)-Octadecenoyl-[acp]. (3R)-3-Hydroxyoctadecanoyl-[acyl-carrier protein] <=> (2E)-Octadecenoyl-[acp] + H2O (R07764, EC 2.3.1.-, 4.2.1.-). Catalysed by 3-hydroxyacyl-[acyl-carrier-protein] dehydratase: fabZ.
* (2E)-Octadecenoyl-[acp] <=> Octadecanoyl-[acyl-carrier protein]. (2E)-Octadecenoyl-[acp] + NADH + H+ <=> Octadecanoyl-[acyl-carrier protein] + NAD+ (R07765, EC 1.3.1.9). Catalysed by enoyl-[acyl-carrier protein] reductase II: SMU_1742c.
* Octanoic acid <=> [Lipoyl-carrier protein E2]-N6-octanoyl-L-lysine. ATP + Octanoic acid + Lipoyl-carrier protein E2 <=> [Lipoyl-carrier protein E2]-N6-octanoyl-L-lysine + AMP + Diphosphate (R12429, EC 6.3.1.20). Catalysed by lipoate---protein ligase: lplA (SMU_131).
* Retinol <=> Retinal. Retinol + NAD+ <=> Retinal + NADH + H+ (R02124, EC 1.1.1.1). Catalysed by S-(hydroxymethyl)glutathione dehydrogenase / alcohol dehydrogenase: adh (SMU_119).
* CoA <=> Acyl-carrier protein. CoA + Apo-[acyl-carrier protein] <=> Adenosine 3',5'-bisphosphate + Acyl-carrier protein (R01625, EC 2.7.8.7, 2.7.8.-). Catalysed by holo-[acyl-carrier protein] synthase: acpS (SMU_1835); 4'-phosphopantetheinyl transferase: sfp (SMU_1334).
* Propanoyl-CoA <=> Propanoyl phosphate. Propanoyl-CoA + Orthophosphate <=> Propanoyl phosphate + CoA (R00921, EC 2.3.1.8). Catalysed by phosphate acetyltransferase: SMU_1043c.
* L-Glutamate <=> L-Glutamine. L-Glutamine + H2O <=> L-Glutamate + Ammonia (R00256, EC 6.3.5.5). Catalysed by carbamoyl-phosphate synthase large subunit: pyrAB; carbamoyl-phosphate synthase small subunit: pyrA.
* 2-Oxoglutaramate <=> 2-Oxoglutarate. 2-Oxoglutaramate + H2O <=> 2-Oxoglutarate + Ammonia (R00269, EC 3.5.1.3). Catalysed by omega-amidase: cnhA (SMU_1937).
* L-Glutamate <=> D-Glutamate (R00260, EC 5.1.1.3). Catalysed by glutamate racemase: murI (SMU_1718).
* 2-Oxoglutarate <=> L-Glutamate. 2 L-Glutamate + NADP+ <=> L-Glutamine + 2-Oxoglutarate + NADPH + H+ (R00114, EC 1.4.1.13). Catalysed by glutamate synthase (NADPH) large chain: gltA; glutamate synthase (NADPH) small chain: gltB.
* Pyridoxine <=> Pyridoxine phosphate. ATP + Pyridoxine <=> ADP + Pyridoxine phosphate (R01909, EC 2.7.1.35). Catalysed by pyridoxine kinase: thiD (SMU_85), SMU_954.
* Ammonia <=> Carbamoyl phosphate. ATP + Ammonia + HCO3- <=> ADP + Carbamoyl phosphate + H2O (R00150, EC 2.7.2.2). Catalysed by carbamate kinase: arcC (SMU_265).
* Acetyl phosphate <=> Acetate. Acetyl phosphate + H2O <=> Acetate + Orthophosphate (R00317, EC 3.6.1.7). Catalysed by acylphosphatase: SMU_1725.
* Pyruvate <=> Acetyl-CoA. Pyruvate + CoA + NAD+ <=> Acetyl-CoA + CO2 + NADH + H+ (R00209, EC 1.2.1.104). Catalysed by pyruvate dehydrogenase E1 component subunit alpha: adhA (SMU_127); pyruvate dehydrogenase E1 component subunit beta: adhB (SMU_128); dihydrolipoyl dehydrogenase: adhD, pdhD; pyruvate dehydrogenase E2 component (dihydrolipoyllysine-residue acetyltransferase): adhC (SMU_129), pdhC (SMU_1421).
* Pyruvate <=> Acetyl-CoA. Acetyl-CoA + Formate <=> CoA + Pyruvate (R00212, EC 2.3.1.54). Catalysed by formate C-acetyltransferase: pfl (SMU_402).
* Pyruvate <=> (S)-Lactate. (S)-Lactate + NAD+ <=> Pyruvate + NADH + H+ (R00703, EC 1.1.1.27). Catalysed by L-lactate dehydrogenase: ldh (SMU_1115).
* Pyruvate <=> L-Cysteine. L-Cysteine + H2O <=> Hydrogen sulfide + Pyruvate + Ammonia (R00782, EC 4.4.1.13). Catalysed by cysteine-S-conjugate beta-lyase: metC.
* L-Cystine <=> Thiocysteine. L-Cystine + H2O <=> Pyruvate + Ammonia + Thiocysteine (R02408, EC 4.4.1.13). Catalysed by cysteine-S-conjugate beta-lyase: metC.
* D-Alanine <=> D-Alanyl-D-alanine. ATP + 2 D-Alanine <=> ADP + Orthophosphate + D-Alanyl-D-alanine (R01150, EC 6.3.2.4). Catalysed by D-alanine-D-alanine ligase: SMU_599.
* D-Alanine <=> O-D-Alanyl-poly(ribitol phosphate). ATP + D-Alanine + Poly(ribitol phosphate) <=> AMP + Diphosphate + O-D-Alanyl-poly(ribitol phosphate) (R02718, EC 6.1.1.13). Catalysed by D-alanine--poly(phosphoribitol) ligase subunit 1: dltA (SMU_1691); D-alanine--poly(phosphoribitol) ligase subunit 2: dltC (SMU_1689).
* L-Cysteine <=> D-Cysteine (R00903, EC 5.1.1.10). Catalysed by amino-acid racemase: SMU_54.
* L-Cysteine + [Enzyme]-cysteine <=> [Enzyme]-S-sulfanylcysteine. [Enzyme]-cysteine + L-Cysteine <=> [Enzyme]-S-sulfanylcysteine + L-Alanine (R07460, EC 2.8.1.7). Catalysed by cysteine desulfurase: SMU_1051, SMU_841.
* Phosphoenolpyruvate <=> Pyruvate. Nucleoside triphosphate + Pyruvate <=> NDP + Phosphoenolpyruvate (R02320, EC 2.7.1.40). Catalysed by pyruvate kinase: pykF.
* Oxaloacetate <=> Pyruvate. Oxaloacetate + 2 Sodium cation <=> Pyruvate + CO2 + 2 Sodium cation (R12212, EC 7.2.4.2). Catalysed by oxaloacetate decarboxylase (Na+ extruding) subunit alpha: pycB (SMU_1023); carboxybiotin decarboxylase: oadB (SMU_1017).
* 2-Oxoglutarate <=> Succinyl-CoA. 2-Oxoglutarate + CoA + NAD+ <=> Succinyl-CoA + CO2 + NADH + H+ (R08549, EC 1.2.1.105). Catalysed by dihydrolipoyl dehydrogenase: adhD, pdhD.
* L-Glutamine <=> D-Glutamine (R00579, EC 5.1.1.10). Catalysed by amino-acid racemase: SMU_54.
* (S)-Malate <=> (S)-Lactate. (S)-Malate <=> (S)-Lactate + CO2 (R11074, EC 4.1.1.101). Catalysed by malolactic enzyme: mleS (SMU_137).
* 2-Phenylacetamide <=> Phenylacetic acid. 2-Phenylacetamide + H2O <=> Phenylacetic acid + Ammonia (R02540, EC 3.5.1.4). Catalysed by amidase: nylA (SMU_1218).
* GTP <=> Guanosine 3'-diphosphate 5'-triphosphate. ATP + GTP <=> AMP + Guanosine 3'-diphosphate 5'-triphosphate (R00429, EC 2.7.6.5). Catalysed by GTP diphosphokinase / guanosine-3',5'-bis(diphosphate) 3'-diphosphatase: relA (SMU_2044); GTP pyrophosphokinase: SMU_1046c, SMU_926.
* Guanosine 3',5'-bis(diphosphate) <=> GDP. Guanosine 3',5'-bis(diphosphate) + H2O <=> GDP + Diphosphate (R00336, EC 3.1.7.2). Catalysed by GTP diphosphokinase / guanosine-3',5'-bis(diphosphate) 3'-diphosphatase: relA.
* GDP <=> GTP. GTP + Pyruvate <=> GDP + Phosphoenolpyruvate (R00430, EC 2.7.1.40). Catalysed by pyruvate kinase: pykF.
* Guanine <=> GMP. GMP + Diphosphate <=> Guanine + 5-Phospho-alpha-D-ribose 1-diphosphate (R01229, EC 2.4.2.8). Catalysed by hypoxanthine phosphoribosyltransferase: hprT (SMU_14).
* Xanthine <=> Xanthosine 5'-phosphate. Xanthosine 5'-phosphate + Diphosphate <=> Xanthine + 5-Phospho-alpha-D-ribose 1-diphosphate (R02142, EC 2.4.2.8). Catalysed by hypoxanthine phosphoribosyltransferase: hprT.
* Xanthosine <=> Xanthine. Xanthosine + Orthophosphate <=> Xanthine + alpha-D-Ribose 1-phosphate (R02297, EC 2.4.2.1). Catalysed by purine-nucleoside phosphorylase: punA; purine-nucleoside phosphorylase: deoD.
* dGTP <=> dGMP. dGTP + H2O <=> dGMP + Diphosphate (R01855, EC 3.6.1.-). Catalysed by XTP/dITP diphosphohydrolase: SMU_1717c.
* Deoxyguanosine <=> Guanine. Deoxyguanosine + Orthophosphate <=> Guanine + 2-Deoxy-D-ribose 1-phosphate (R01969, EC 2.4.2.1). Catalysed by purine-nucleoside phosphorylase: punA; purine-nucleoside phosphorylase: deoD.
* GTP <=> dGTP. GTP + Formate <=> dGTP + CO2 + H2O (R11633, EC 1.1.98.6). Catalysed by ribonucleoside-triphosphate reductase (formate): nrdD (SMU_2074).
* Dihydrofolate <=> Folate. Dihydrofolate + NAD+ <=> Folate + NADH + H+ (R02235, EC 1.5.1.3). Catalysed by dihydrofolate reductase: dfrA.
* Folate <=> Tetrahydrofolate. Tetrahydrofolate + 2 NAD+ <=> Folate + 2 NADH + 2 H+ (R00937, EC 1.5.1.3). Catalysed by dihydrofolate reductase: dfrA.
* Folinic acid <=> 5,10-Methenyltetrahydrofolate. ATP + Folinic acid + H+ <=> ADP + Orthophosphate + 5,10-Methenyltetrahydrofolate (R02301, EC 6.3.3.2). Catalysed by 5-formyltetrahydrofolate cyclo-ligase: SMU_320.
* Tetrahydrofolate <=> 10-Formyltetrahydrofolate. L-Methionyl-tRNA + 10-Formyltetrahydrofolate <=> Tetrahydrofolate + N-Formylmethionyl-tRNA (R03940, EC 2.1.2.9). Catalysed by methionyl-tRNA formyltransferase: SMU_481.
* Tetrahydrofolate <=> 5,10-Methenyltetrahydrofolate. 5'-Phosphoribosylglycinamide + 5,10-Methenyltetrahydrofolate + H2O <=> 5'-Phosphoribosyl-N-formylglycinamide + Tetrahydrofolate (R04326, EC 2.1.2.2). Catalysed by phosphoribosylglycinamide formyltransferase 1: purN.
* Folate <=> Tetrahydrofolate. Tetrahydrofolate + 2 NADP+ <=> Folate + 2 NADPH + 2 H+ (R00940, EC 1.5.1.3). Catalysed by dihydrofolate reductase: dfrA.
* Dihydrofolate <=> Folate. Dihydrofolate + NADP+ <=> Folate + NADPH + H+ (R02236, EC 1.5.1.3). Catalysed by dihydrofolate reductase: dfrA.
* L-Methionine <=> Methanethiol. O-Acetyl-L-homoserine + Methanethiol <=> L-Methionine + Acetate (R00651, EC 2.5.1.49). Catalysed by O-acetylhomoserine (thiol)-lyase: cysD (SMU_1173).
* Adenosine <=> Adenine. Adenosine + Orthophosphate <=> Adenine + alpha-D-Ribose 1-phosphate (R01561, EC 2.4.2.1). Catalysed by purine-nucleoside phosphorylase: punA; purine-nucleoside phosphorylase: deoD.
* AMP <=> Adenine. AMP + Diphosphate <=> Adenine + 5-Phospho-alpha-D-ribose 1-diphosphate (R00190, EC 2.4.2.7). Catalysed by adenine phosphoribosyltransferase: apt (SMU_1467).
* dATP <=> dADP. dATP + Pyruvate <=> dADP + Phosphoenolpyruvate (R01138, EC 2.7.1.40). Catalysed by pyruvate kinase: pykF.
* dADP <=> dAMP. ATP + dAMP <=> ADP + dADP (R01547, EC 2.7.4.3). Catalysed by adenylate kinase: adk.
* Deoxyadenosine <=> Deoxyinosine. Deoxyadenosine + H2O <=> Deoxyinosine + Ammonia (R02556, EC 3.5.4.4). Catalysed by adenosine deaminase: add.
* Deoxyadenosine <=> Adenine. Deoxyadenosine + Orthophosphate <=> Adenine + 2-Deoxy-D-ribose 1-phosphate (R02557, EC 2.4.2.1). Catalysed by purine-nucleoside phosphorylase: punA; purine-nucleoside phosphorylase: deoD.
* ATP <=> dATP. ATP + Formate <=> dATP + CO2 + H2O (R11634, EC 1.1.98.6). Catalysed by ribonucleoside-triphosphate reductase (formate): nrdD.
* L-Methionine <=> L-Methionine S-oxide. L-Methionine + Thioredoxin disulfide + H2O <=> L-Methionine S-oxide + Thioredoxin (R02025, EC 1.8.4.14). Catalysed by L-methionine (R)-S-oxide reductase: SMU_1582c.
* 1-(5'-Phosphoribosyl)-5-amino-4-imidazolecarboxamide <=> 5-Amino-4-imidazolecarboxyamide. 1-(5'-Phosphoribosyl)-5-amino-4-imidazolecarboxamide + Diphosphate <=> 5-Amino-4-imidazolecarboxyamide + 5-Phospho-alpha-D-ribose 1-diphosphate (R04378, EC 2.4.2.7). Catalysed by adenine phosphoribosyltransferase: apt.
* Hypoxanthine <=> Deoxyinosine. Deoxyinosine + Orthophosphate <=> Hypoxanthine + 2-Deoxy-D-ribose 1-phosphate (R02748, EC 2.4.2.1). Catalysed by purine-nucleoside phosphorylase: punA; purine-nucleoside phosphorylase: deoD.
* IMP <=> Hypoxanthine. IMP + Diphosphate <=> Hypoxanthine + 5-Phospho-alpha-D-ribose 1-diphosphate (R01132, EC 2.4.2.8). Catalysed by hypoxanthine phosphoribosyltransferase: hprT.
* Dimethylallyl diphosphate <=> tRNA containing 6-isopentenyladenosine. Dimethylallyl diphosphate + tRNA adenine <=> Diphosphate + tRNA containing 6-isopentenyladenosine (R01122, EC 2.5.1.75). Catalysed by tRNA dimethylallyltransferase: miaA (SMU_1477).
* 3-Methyl-2-oxobutanoic acid <=> L-Valine. L-Valine + Pyruvate <=> 3-Methyl-2-oxobutanoic acid + L-Alanine (R01215, EC 2.6.1.66). Catalysed by alanine-synthesizing transaminase: yfbQ.
* 2-Oxobutanoate <=> Propanoyl-CoA. 2-Oxobutanoate + CoA <=> Propanoyl-CoA + Formate (R06987, EC 2.3.1.54). Catalysed by formate C-acetyltransferase: pfl.
* D-Fructose <=> D-Fructose 6-phosphate. ATP + D-Fructose <=> ADP + D-Fructose 6-phosphate (R00760, EC 2.7.1.4). Catalysed by fructokinase: scrK (SMU_1840).
* D-Fructose 1-phosphate <=> Glycerone phosphate. D-Fructose 1-phosphate <=> Glycerone phosphate + D-Glyceraldehyde (R02568, EC 4.1.2.13). Catalysed by fructose-bisphosphate aldolase, class II: fbaA.
* D-Fructose 1-phosphate <=> D-Fructose 1,6-bisphosphate. ATP + D-Fructose 1-phosphate <=> ADP + D-Fructose 1,6-bisphosphate (R13203, EC 2.7.1.56). Catalysed by 1-phosphofructokinase: pfkB (SMU_871).
* D-Mannose <=> D-Mannose 6-phosphate. Protein N(pi)-phospho-L-histidine + D-Mannose <=> Protein histidine + D-Mannose 6-phosphate (R02630, EC 2.7.1.191). Catalysed by mannose PTS system EIIA component: SMU_103; mannose PTS system EIIAB component: ptnA (SMU_1877); mannose PTS system EIIC component: SMU_101, ptnC (SMU_1878); mannose PTS system EIID component: SMU_102.
* D-Fructose <=> D-Fructose 1-phosphate. Protein N(pi)-phospho-L-histidine + D-Fructose <=> Protein histidine + D-Fructose 1-phosphate (R03232, EC 2.7.1.202). Catalysed by fructose PTS system EIIA component: SMU_115; fructose PTS system EIIBC or EIIC component: SMU_114, SMU_872.
* beta-D-Glucose <=> beta-D-Glucose 6-phosphate. ATP + beta-D-Glucose <=> ADP + beta-D-Glucose 6-phosphate (R01600, EC 2.7.1.2). Catalysed by glucokinase: glk.
* CMP <=> Cytidine. CMP + H2O <=> Cytidine + Orthophosphate (R00511, EC 3.1.3.-). Catalysed by pyrimidine 5'-nucleotidase: SMU_1245c.
* Cytidine <=> Uridine. Cytidine + H2O <=> Uridine + Ammonia (R01878, EC 3.5.4.5). Catalysed by cytidine deaminase: cdd (SMU_1122).
* Cytidine <=> Cytosine. Cytidine + Orthophosphate <=> Cytosine + alpha-D-Ribose 1-phosphate (R02296, EC 2.4.2.2). Catalysed by pyrimidine-nucleoside phosphorylase: pdp.
* CMP <=> Cytidine. ATP + Cytidine <=> ADP + CMP (R00513, EC 2.7.1.48). Catalysed by uridine kinase: urk (SMU_1386).
* CMP <=> Cytidine. UTP + Cytidine <=> UDP + CMP (R00516). Catalysed by uridine kinase: urk.
* CMP <=> Cytidine. GTP + Cytidine <=> GDP + CMP (R00517, EC 2.7.1.48). Catalysed by uridine kinase: urk.
* CMP <=> Cytidine. dATP + Cytidine <=> dADP + CMP (R01548). Catalysed by uridine kinase: urk.
* CMP <=> Cytidine. dGTP + Cytidine <=> dGDP + CMP (R02091). Catalysed by uridine kinase: urk.
* CMP <=> Cytidine. dCTP + Cytidine <=> dCDP + CMP (R02371). Catalysed by uridine kinase: urk.
* CMP <=> Cytidine. dUTP + Cytidine <=> dUDP + CMP (R02372). Catalysed by uridine kinase: urk.
* CDP <=> CMP. ATP + CMP <=> ADP + CDP (R00512, EC 2.7.4.25). Catalysed by CMP/dCMP kinase: SMU_696.
* dUDP <=> dUMP. ATP + dUMP <=> ADP + dUDP (R02098, EC 2.7.4.9). Catalysed by dTMP kinase: kthY.
* dUMP <=> dCMP. dCMP + H2O <=> dUMP + Ammonia (R01663, EC 3.5.4.12). Catalysed by dCMP deaminase: comEB (SMU_1849).
* dUTP <=> UTP. UTP + Formate <=> dUTP + CO2 + H2O (R11635, EC 1.1.98.6). Catalysed by ribonucleoside-triphosphate reductase (formate): nrdD.
* CTP <=> dCTP. CTP + Formate <=> dCTP + CO2 + H2O (R11636, EC 1.1.98.6). Catalysed by ribonucleoside-triphosphate reductase (formate): nrdD.
* Glutaconyl-1-CoA <=> Crotonoyl-CoA. Glutaconyl-1-CoA <=> Crotonoyl-CoA + CO2 (R03028, EC 1.3.8.6, 7.2.4.5). Catalysed by carboxybiotin decarboxylase: oadB.
* L-Serine <=> D-Serine (R00589, EC 5.1.1.10). Catalysed by amino-acid racemase: SMU_54.
* L-Serine <=> 5,10-Methylenetetrahydromethanopterin. L-Serine + 5,6,7,8-Tetrahydromethanopterin <=> 5,10-Methylenetetrahydromethanopterin + Glycine + H2O (R09099, EC 2.1.2.1). Catalysed by glycine hydroxymethyltransferase: glyA.
* Hydroxyproline <=> L-1-Pyrroline-3-hydroxy-5-carboxylate. Hydroxyproline + NAD+ <=> L-1-Pyrroline-3-hydroxy-5-carboxylate + NADH + H+ (R03291, EC 1.5.1.2). Catalysed by pyrroline-5-carboxylate reductase: proC.
* Hydroxyproline <=> L-1-Pyrroline-3-hydroxy-5-carboxylate. Hydroxyproline + NADP+ <=> L-1-Pyrroline-3-hydroxy-5-carboxylate + NADPH + H+ (R03293, EC 1.5.1.2). Catalysed by pyrroline-5-carboxylate reductase: proC.
* alpha-D-Ribose 1-phosphate <=> D-Ribose 5-phosphate (R01057, EC 5.4.2.2, 5.4.2.7). Catalysed by phosphoglucomutase: pgm; phosphopentomutase: deoB (SMU_1233).
* UMP <=> Uridine. UMP + H2O <=> Uridine + Orthophosphate (R00963, EC 3.1.3.-). Catalysed by pyrimidine 5'-nucleotidase: SMU_1245c.
* UMP <=> Uracil. UMP + Diphosphate <=> Uracil + 5-Phospho-alpha-D-ribose 1-diphosphate (R00966, EC 2.4.2.9). Catalysed by uracil phosphoribosyltransferase: upp (SMU_1673); pyrimidine operon attenuation protein / uracil phosphoribosyltransferase: pyrR (SMU_856).
* UMP <=> Uridine. UTP + Uridine <=> UDP + UMP (R00967). Catalysed by uridine kinase: urk.
* UMP <=> Uridine. GTP + Uridine <=> GDP + UMP (R00968, EC 2.7.1.48). Catalysed by uridine kinase: urk.
* UMP <=> Uridine. ITP + Uridine <=> IDP + UMP (R00970). Catalysed by uridine kinase: urk.
* UMP <=> Uridine. dGTP + Uridine <=> dGDP + UMP (R01880). Catalysed by uridine kinase: urk.
* UMP <=> Uridine. dTTP + Uridine <=> dTDP + UMP (R02097). Catalysed by uridine kinase: urk.
* UMP <=> Uridine. dCTP + Uridine <=> dCDP + UMP (R02327). Catalysed by uridine kinase: urk.
* UMP <=> Uridine. dUTP + Uridine <=> dUDP + UMP (R02332). Catalysed by uridine kinase: urk.
* Thiamin diphosphate <=> Thiamin monophosphate. Thiamin diphosphate + H2O <=> Thiamin monophosphate + Orthophosphate (R00615, EC 3.6.1.-). Catalysed by ribosome biogenesis GTPase / thiamine phosphate phosphatase: SMU_351.
* Thiamin diphosphate <=> Thiamin triphosphate. Thiamin diphosphate + ADP <=> Thiamin triphosphate + AMP (R11319, EC 2.7.4.3). Catalysed by adenylate kinase: adk.
* Inositol 1-phosphate <=> myo-Inositol. Inositol 1-phosphate + H2O <=> myo-Inositol + Orthophosphate (R01185, EC 3.1.3.25). Catalysed by myo-inositol-1(or 4)-monophosphatase: SMU_1140c.
* Menaquinone <=> Menaquinol. Menaquinone + H+ + NADH <=> Menaquinol + NAD+ (R02964, EC 1.6.5.2). Catalysed by NAD(P)H dehydrogenase (quinone): SMU_1420; NAD(P)H dehydrogenase (quinone): SMU_796.
* L-Homocysteine <=> L-Methionine. S-Methyl-L-methionine + L-Homocysteine <=> 2 L-Methionine (R11063, EC 2.1.1.10). Catalysed by homocysteine S-methyltransferase: SMU_952.
* UDP-N-acetylmuramoyl-L-alanyl-gamma-D-glutamyl-meso-2,6-diaminopimelate <=> UDP-N-acetylmuramoyl-L-alanyl-D-glutamyl-6-carboxy-L-lysyl-D-alanyl-D-alanine. ATP + UDP-N-acetylmuramoyl-L-alanyl-gamma-D-glutamyl-meso-2,6-diaminopimelate + D-Alanyl-D-alanine <=> ADP + Orthophosphate + UDP-N-acetylmuramoyl-L-alanyl-D-glutamyl-6-carboxy-L-lysyl-D-alanyl-D-alanine (R04617, EC 6.3.2.10). Catalysed by UDP-N-acetylmuramoyl-tripeptide--D-alanyl-D-alanine ligase: murF (SMU_603).
* UDP-N-acetylmuramoyl-L-alanyl-D-glutamyl-6-carboxy-L-lysyl-D-alanyl-D-alanine <=> Undecaprenyl-diphospho-N-acetylmuramoyl-L-alanyl-D-glutamyl-meso-2,6-diaminopimeloyl-D-alanyl-D-alanine. UDP-N-acetylmuramoyl-L-alanyl-D-glutamyl-6-carboxy-L-lysyl-D-alanyl-D-alanine + di-trans,poly-cis-Undecaprenyl phosphate <=> UMP + Undecaprenyl-diphospho-N-acetylmuramoyl-L-alanyl-D-glutamyl-meso-2,6-diaminopimeloyl-D-alanyl-D-alanine (R05630, EC 2.7.8.13). Catalysed by phospho-N-acetylmuramoyl-pentapeptide-transferase: mraY (SMU_456).
* Undecaprenyl-diphospho-N-acetylmuramoyl-L-alanyl-D-glutamyl-meso-2,6-diaminopimeloyl-D-alanyl-D-alanine <=> Undecaprenyl-diphospho-N-acetylmuramoyl-(N-acetylglucosamine)-L-alanyl-D-glutamyl-meso-2,6-diaminopimeloyl-D-alanyl-D-alanine. Undecaprenyl-diphospho-N-acetylmuramoyl-L-alanyl-D-glutamyl-meso-2,6-diaminopimeloyl-D-alanyl-D-alanine + UDP-N-acetyl-alpha-D-glucosamine <=> Undecaprenyl-diphospho-N-acetylmuramoyl-(N-acetylglucosamine)-L-alanyl-D-glutamyl-meso-2,6-diaminopimeloyl-D-alanyl-D-alanine + UDP (R05032, EC 2.4.1.227). Catalysed by UDP-N-acetylglucosamine--N-acetylmuramyl-(pentapeptide) pyrophosphoryl-undecaprenol N-acetylglucosamine transferase: murG (SMU_549).
* Sucrose <=> D-Glucose + D-Fructose. Sucrose + H2O <=> D-Fructose + D-Glucose (R00801, EC 3.2.1.26). Catalysed by beta-fructofuranosidase: scrB (SMU_1843).
* D-Glucose <=> Sucrose. D-Glucose + Levan <=> Sucrose + Levan (R05140, EC 2.4.1.10). Catalysed by levansucrase: sacB (SMU_2028).
* Sucrose <=> D-Glucose 1-phosphate. Sucrose + Orthophosphate <=> D-Fructose + D-Glucose 1-phosphate (R00803, EC 2.4.1.7). Catalysed by sucrose phosphorylase: gtfA (SMU_881).
* Sucrose <=> D-Fructose. Sucrose + Dextran <=> D-Fructose + Dextran (R02120, EC 2.4.1.5). Catalysed by dextransucrase: gtfB (SMU_1004), gtfC (SMU_1005), gtfD (SMU_910), gtfD.
* alpha,alpha'-Trehalose 6-phosphate <=> D-Glucose. H2O + alpha,alpha'-Trehalose 6-phosphate <=> D-Glucose + D-Glucose 6-phosphate (R00837, EC 3.2.1.93). Catalysed by trehalose-6-phosphate hydrolase: treA (SMU_2037).
* O-Succinyl-L-homoserine <=> 2-Oxobutanoate. O-Succinyl-L-homoserine + H2O <=> 2-Oxobutanoate + Succinate + Ammonia (R00999, EC 2.5.1.48). Catalysed by cystathionine gamma-synthase: metB.
* O-Succinyl-L-homoserine <=> L-Homocysteine. O-Succinyl-L-homoserine + Hydrogen sulfide <=> L-Homocysteine + Succinate (R01288, EC 2.5.1.48). Catalysed by cystathionine gamma-synthase: metB.
* (Indol-3-yl)acetamide <=> Indole-3-acetate. (Indol-3-yl)acetamide + H2O <=> Indole-3-acetate + Ammonia (R03096, EC 3.5.1.4). Catalysed by amidase: nylA.
* Formylanthranilate <=> Anthranilate. Formylanthranilate + H2O <=> Formate + Anthranilate (R00988, EC 3.5.1.9). Catalysed by arylformamidase: SMU_1172c.
* Nicotinate D-ribonucleotide <=> Nicotinate. Nicotinate D-ribonucleotide + Diphosphate + ADP + Orthophosphate <=> Nicotinate + 5-Phospho-alpha-D-ribose 1-diphosphate + ATP + H2O + H+ (R01724, EC 6.3.4.21). Catalysed by nicotinate phosphoribosyltransferase: SMU_464.
* Nicotinate D-ribonucleotide <=> Deamino-NAD+. Deamino-NAD+ + H2O <=> AMP + Nicotinate D-ribonucleotide (R03004, EC 3.6.1.22). Catalysed by NAD+ diphosphatase: SMU_851.
* Nicotinate D-ribonucleoside <=> Nicotinate. Nicotinate D-ribonucleoside + Orthophosphate <=> Nicotinate + alpha-D-Ribose 1-phosphate + H+ (R02295, EC 2.4.2.1). Catalysed by purine-nucleoside phosphorylase: punA; purine-nucleoside phosphorylase: deoD.
* NAD+ <=> NADP+. ATP + NAD+ <=> ADP + NADP+ (R00104, EC 2.7.1.23). Catalysed by NAD+ kinase: SMU_1045c.
* dGDP <=> dGTP. dGTP + Pyruvate <=> dGDP + Phosphoenolpyruvate (R01858, EC 2.7.1.40). Catalysed by pyruvate kinase: pykF.

Name of this pathway: Metabolic pathways - Streptococcus mutans UA159 (serotype c)
KEGG pathway smu01100
